Path2Models BMID000000141565: Streptomycin biosynthesis
Organism: Treponema succinifaciens (strain ATCC 33096 / DSM 2489 / 6091)
6 reactions and 10 genes.
The model assigns no subsystems; reactions are grouped by the KEGG pathway of their KEGG reaction, so a group may be only a fragment of its pathway. Arrows are two-way because the pipeline did not curate directions.

1. ATP:D-glucose 6-phosphotransferase (MNXR2720_i), EC 2.7.1.1, 2.7.1.2
   H(+) + beta-D-glucose 6-phosphate(2-) + ADP <=> ATP + D-glucopyranose  (intracellular)
   Genes: TRESU_RS07970

2. dTDP-6-deoxy-L-talose:NADP+ 4-oxidoreductase (MNXR19172_i), EC 1.1.1.133, 1.1.1.134
   H(+) + dTDP-4-dehydro-6-deoxy-L-mannose(2-) + NADPH <=> NADP(+) + dTDP-6-deoxy-beta-L-mannose  (intracellular)
   Genes: rfbD or MetaCyc_GHSS_1292_MONOMER

3. dTDP-4-dehydro-6-deoxy-D-glucose 3,5-epimerase (MNXR20325_i), EC 5.1.3.13
   dTDP-4-dehydro-6-deoxy-L-mannose(2-) <=> dTDP-4-dehydro-6-deoxy-alpha-D-glucose  (intracellular)
   Genes: rfbC or MetaCyc_GHSS_1603_MONOMER

4. dTDPglucose 4,6-hydro-lyase (MNXR5009_i), EC 4.2.1.46
   H2O + dTDP-4-dehydro-6-deoxy-alpha-D-glucose <=> dTDP-alpha-D-glucose  (intracellular)
   Genes: rfbB or MetaCyc_GHSS_1602_MONOMER

5. dTTP:alpha-D-glucose-1-phosphate thymidylyltransferase (MNXR31449_i), EC 2.7.7.24, 2.7.7.33
   H(+) + diphosphate(3-) + dTDP-alpha-D-glucose <=> H(+) + dTTP(3-) + alpha-D-glucose 1-phosphate(2-)  (intracellular)
   Genes: rfbA or MetaCyc_GHSS_1604_MONOMER

6. alpha-D-Glucose 1-phosphate 1,6-phosphomutase (MNXR53829_i), EC 5.4.2.2, 5.4.2.5
   beta-D-glucose 6-phosphate(2-) <=> alpha-D-glucose 1-phosphate(2-)  (intracellular)
   Genes: TRESU_RS10485

Genes: TRESU_RS07970, rfbD, MetaCyc_GHSS_1292_MONOMER, rfbC, MetaCyc_GHSS_1603_MONOMER, rfbB, MetaCyc_GHSS_1602_MONOMER, rfbA, MetaCyc_GHSS_1604_MONOMER, TRESU_RS10485